One subsystem of KEGG-3 (Salb-GEM), a genome-scale metabolic model of Streptomyces albus J1074: 4 reactions and 3 genes.

reaction | equation | compartment | EC | gene rule | PMID
D-Ornithine:oxygen oxidoreductase (deaminating) | H2O + Oxygen + D-Ornithine ⇌ Ammonia + Hydrogen peroxide + 5-Amino-2-oxopentanoic acid | system | 1.4.3.3 | WP_003952058.1 | -
D-Ornithine:2-oxoglutarate aminotransferase | 2-Oxo acid + D-Ornithine ⇌ D-Amino acid + 5-Amino-2-oxopentanoic acid | system | 2.6.1.21 | WP_003947083.1 or WP_003947935.1 | -
D-Arginine:2-oxoglutarate aminotransferase | 2-Oxo acid + D-Arginine ⇌ D-Amino acid + 5-Guanidino-2-oxopentanoate | system | 2.6.1.21 | WP_003947083.1 or WP_003947935.1 | -
D-Arginine:oxygen oxidoreductase (deaminating) | H2O + Oxygen + D-Arginine ⇌ Ammonia + Hydrogen peroxide + 5-Guanidino-2-oxopentanoate | system | 1.4.3.3 | WP_003952058.1 | -

Genes: WP_003952058.1, WP_003947083.1, WP_003947935.1

Subsystem: D-Arginine and D-ornithine metabolism